One subsystem of 53345.74 (emmamglass/PATHGENN), a genome-scale metabolic model of Enterococcus durans: 41 reactions and 15 genes.
The model file names no subsystems; reactions are grouped by the subsystem or pathway that their identifiers have in BiGG, VMH, KEGG or MetaCyc, so a group may be only a fragment of its pathway.
Identifiers like edu:LIU_07465 are KEGG genes, often of other species, which seem to stand in for this genome's matching genes.

- Myristoyl-ACP + NAD <-> (2E)-Tetradecenoyl-[acp] + NADH + 2 H+ in the cytosol. C-acyltransferase(decarboxylating, oxoacyl- and enoyl-reducing) (EC 1.3.1.9, 2.3.1.86), encoded by edu:LIU_07465.
- NADP + Myristoyl-ACP <-> NADPH + 2 H+ + (2E)-Tetradecenoyl-[acp] in the cytosol. C-acyltransferase(decarboxylating, oxoacyl- and enoyl-reducing and (EC 1.3.1.10, 2.3.1.85), encoded by edu:LIU_07465.
- HMA <-> H2O + (2E)-Tetradecenoyl-[acp] in the cytosol. Fatty-Acid Synthase (EC 2.3.1.85, 2.3.1.86, 4.2.1.59), encoded by edu:LIU_05775 or edu:LIU_07470.
- R-3-hydroxypalmitoyl-acyl-carrierprotein- + NADP + 2 H+ <-> 3-oxohexadecanoyl-acp + NADPH in the cytosol. (3R)-3-Hydroxypalmitoyl-[acyl-carrier-protein]:NADP+ oxidoreductase (EC 1.1.1.100, 2.3.1.85, 2.3.1.86), encoded by prt:AUC31_01390 or edu:LIU_00700 or ehr:EHR_14215 or mye:AB431_13245.
- Myristoyl-ACP + Malonyl-acyl-carrierprotein- <-> CO2 + 3-oxohexadecanoyl-acp + ACP in the cytosol. 3-oxoacyl-[acyl-carrier-protein] synthase (EC 2.3.1.179, 2.3.1.180, 2.3.1.41), encoded by edu:LIU_05765.
- H2O + Octanoyl-ACP <-> octanoate + H+ + ACP in the cytosol. Fatty-Acyl-Acp Hydrolase (N-C8:0) (EC 3.1.2.-, 3.1.2.14), encoded by edu:LIU_11930.
- H2O + Decanoyl-ACP <-> Decanoate + H+ + ACP in the cytosol. Fatty-Acyl-Acp Hydrolase (N-C10:0) (EC 3.1.2.-, 3.1.2.14), encoded by edu:LIU_11930.
- H2O + Dodecanoyl-ACP <-> ddca + H+ + ACP in the cytosol. 3.1.2.21-RXN (EC 3.1.2.14), encoded by edu:LIU_11930.
- Butyryl-ACP + Malonyl-acyl-carrierprotein- <-> CO2 + 3-Oxohexanoyl-[acp] + ACP in the cytosol. 3-oxo-hexanoyl-[acyl-carrier protein] synthase (EC 2.3.1.179, 2.3.1.180, 2.3.1.41), encoded by edu:LIU_05765.
- D-3-Hydroxyhexanoyl-[acp] + NADP <-> 3-Oxohexanoyl-[acp] + NADPH in the cytosol. 3-Hydroxyhexanoyl-[Acyl-Carrier Protein] Reductase (EC 1.1.1.100, 2.3.1.85, 2.3.1.86), encoded by prt:AUC31_01390 or edu:LIU_00700 or ehr:EHR_14215 or mye:AB431_13245.
- Octanoyl-ACP + Malonyl-acyl-carrierprotein- <-> CO2 + 3-oxodecanoyl-acp + ACP in the cytosol. 3-oxo-decanoyl-[acyl-carrier protein] synthase (EC 2.3.1.179, 2.3.1.180, 2.3.1.41), encoded by edu:LIU_05765.
- (R)-3-Hydroxydecanoyl-[acyl-carrier protein] + NADP <-> 3-oxodecanoyl-acp + NADPH + H+ in the cytosol. (3R)-3-Hydroxydecanoyl-[acyl-carrier-protein]:NADP+ oxidoreductase (EC 1.1.1.100, 2.3.1.85, 2.3.1.86), encoded by prt:AUC31_01390 or edu:LIU_00700 or ehr:EHR_14215 or mye:AB431_13245.
- Dodecanoyl-ACP + Malonyl-acyl-carrierprotein- <-> CO2 + 3-oxotetradecanoyl-acp + ACP in the cytosol. Beta-Ketoacyl-Acp Synthetase (EC 2.3.1.179, 2.3.1.180, 2.3.1.41), encoded by edu:LIU_05765.
- HMA + NADP <-> 3-oxotetradecanoyl-acp + NADPH in the cytosol. 3-Oxo-Meristoyl-[Acyl-Carrier Protein] Reductase (EC 1.1.1.100, 2.3.1.85, 2.3.1.86), encoded by prt:AUC31_01390 or edu:LIU_00700 or ehr:EHR_14215 or mye:AB431_13245.
- H+ + Hexanoyl-ACP + Malonyl-acyl-carrierprotein- <-> CO2 + 3-oxooctanoyl-acp + ACP in the cytosol. 3-oxo-octanoyl-[acyl-carrier protein] synthase (EC 2.3.1.179, 2.3.1.180, 2.3.1.41), encoded by edu:LIU_05765.
- (R)-3-Hydroxyoctanoyl-[acyl-carrier protein] + NADP <-> 3-oxooctanoyl-acp + NADPH + H+ in the cytosol. (3R)-3-Hydroxyoctanoyl-[acyl-carrier-protein]:NADP+ oxidoreductase (EC 1.1.1.100, 2.3.1.85, 2.3.1.86), encoded by prt:AUC31_01390 or edu:LIU_00700 or ehr:EHR_14215 or mye:AB431_13245.
- Malonyl-acyl-carrierprotein- + Acetyl-ACP <-> CO2 + Acetoacetyl-ACP + ACP in the cytosol. Acetoacetyl-[Acyl-Carrier Protein] Synthase (EC 2.3.1.179, 2.3.1.180, 2.3.1.41), encoded by edu:LIU_05765.
- (R)-3-Hydroxybutanoyl-[acyl-carrier protein] + NADP <-> Acetoacetyl-ACP + NADPH in the cytosol. (3R)-3-Hydroxybutanoyl-[acyl-carrier protein]:NADP+ oxidoreductase (EC 1.1.1.100, 2.3.1.85, 2.3.1.86), encoded by prt:AUC31_01390 or edu:LIU_00700 or ehr:EHR_14215 or mye:AB431_13245.
- Decanoyl-ACP + Malonyl-acyl-carrierprotein- <-> CO2 + 3-oxododecanoyl-acp + ACP in the cytosol. 3-oxo-dodecanoyl-[acyl-carrier protein] synthase (EC 2.3.1.179, 2.3.1.180, 2.3.1.41), encoded by edu:LIU_05765.
- D-3-Hydroxydodecanoyl-[acp] + NADP <-> 3-oxododecanoyl-acp + NADPH in the cytosol. 3-Oxo-Dodecanoyl-[Acyl-Carrier Protein] Reductase (EC 1.1.1.100, 2.3.1.85, 2.3.1.86), encoded by prt:AUC31_01390 or edu:LIU_00700 or ehr:EHR_14215 or mye:AB431_13245.
- H+ + hexadecanoyl-acp + Malonyl-acyl-carrierprotein- <-> 3-Oxostearoyl-[acp] + CO2 + ACP in the cytosol. 3-Oxoacyl-[Acyl-Carrier-Protein] Synthase Homolog (EC 2.3.1.-, 2.3.1.179, 2.3.1.41), encoded by edu:LIU_05765.
- H+ + Malonyl-CoA + ACP <-> CoA + Malonyl-acyl-carrierprotein- in the cytosol. FabD (EC 2.3.1.39, 2.3.1.85, 2.3.1.86), encoded by edu:LIU_13415 or edu:LIU_05755.
- ATP + Acetyl-CoA + H2CO3 -> Malonyl-CoA + ADP + Phosphate + H+ in the cytosol. ACCOACr (EC 6.4.1.2), encoded by ehr:EHR_14175 or edu:LIU_05780 or edu:LIU_05770 or edu:LIU_05785.
- (R)-3-Hydroxyoctanoyl-[acyl-carrier protein] <-> H2O + (2E)-Octenoyl-[acp] in the cytosol. Fatty-Acid Synthase (EC 2.3.1.85, 2.3.1.86, 4.2.1.58), encoded by edu:LIU_05775 or edu:LIU_07470.
- (2E)-Octenoyl-[acp] + NADPH + H+ <-> Octanoyl-ACP + NADP in the cytosol. Enoyl-[Acyl-Carrier-Protein] Reductase (Nadph) (N-C8:0) (EC 1.3.1.10, 1.3.1.39, 2.3.1.85), encoded by edu:LIU_07465.
- NAD + Octanoyl-ACP <-> NADH + H+ + (2E)-Octenoyl-[acp] in the cytosol. Trans Oct-2-Enoyl-[Acp] Reductase (EC 1.3.1.9, 2.3.1.86), encoded by edu:LIU_07465.
- D-3-Hydroxyhexanoyl-[acp] <-> H2O + (2E)-Hexenoyl-[acp] in the cytosol. Fatty-Acid Synthase (EC 2.3.1.85, 2.3.1.86, 4.2.1.58), encoded by edu:LIU_05775 or edu:LIU_07470.
- (2E)-Hexenoyl-[acp] + NADPH + H+ <-> Hexanoyl-ACP + NADP in the cytosol. Enoyl-[Acyl-Carrier-Protein] Reductase (Nadph) (N-C6:0) (EC 1.3.1.10, 1.3.1.39, 2.3.1.85), encoded by edu:LIU_07465.
- NAD + Hexanoyl-ACP <-> NADH + H+ + (2E)-Hexenoyl-[acp] in the cytosol. Trans Hex-2-Enoyl-[Acp]-Reductase (EC 1.3.1.9, 2.3.1.86), encoded by edu:LIU_07465.
- (R)-3-Hydroxydecanoyl-[acyl-carrier protein] <-> H2O + H+ + (2E)-Decenoyl-[acp] in the cytosol. Fatty-Acid Synthase (EC 2.3.1.85, 2.3.1.86, 4.2.1.58), encoded by edu:LIU_05775 or edu:LIU_07470.
- Decanoyl-ACP + NAD <-> (2E)-Decenoyl-[acp] + NADH + 2 H+ in the cytosol. 2enoyl-acp reductase (c10:0) (EC 1.3.1.9, 2.3.1.86), encoded by edu:LIU_07465.
- NADPH + 2 H+ + (2E)-Decenoyl-[acp] <-> NADP + Decanoyl-ACP in the cytosol. Enoyl-[Acyl-Carrier-Protein] Reductase (Nadph) (N-C10:0) (EC 1.3.1.10, 2.3.1.85), encoded by edu:LIU_07465.
- (R)-3-Hydroxybutanoyl-[acyl-carrier protein] <-> H2O + But-2-enoyl-[acyl-carrier protein] in the cytosol. Crotonoyl-[Acyl-Carrier-Protein] Hydratase (EC 4.2.1.58), encoded by edu:LIU_05775 or edu:LIU_07470.
- Butyryl-ACP + NAD <-> But-2-enoyl-[acyl-carrier protein] + NADH + 2 H+ in the cytosol. 2enoyl-acp reductase (c4:0) (EC 1.3.1.9, 2.3.1.86), encoded by edu:LIU_07465.
- NADPH + 2 H+ + But-2-enoyl-[acyl-carrier protein] <-> NADP + Butyryl-ACP in the cytosol. Enoyl-[Acyl-Carrier-Protein] Reductase (Nadph) (N-C4:0) (EC 1.3.1.10), encoded by edu:LIU_07465.
- D-3-Hydroxydodecanoyl-[acp] <-> H2O + (2E)-Dodecenoyl-[acp] in the cytosol. Fatty-Acid Synthase (EC 2.3.1.85, 2.3.1.86, 4.2.1.58), encoded by edu:LIU_05775 or edu:LIU_07470.
- Dodecanoyl-ACP + NAD <-> (2E)-Dodecenoyl-[acp] + NADH + 2 H+ in the cytosol. Trans Dodec-2-Enoyl-[Acp] Reductase (EC 1.3.1.9, 2.3.1.86), encoded by edu:LIU_07465.
- NADPH + 2 H+ + (2E)-Dodecenoyl-[acp] <-> NADP + Dodecanoyl-ACP in the cytosol. Enoyl-[Acyl-Carrier-Protein] Reductase (Nadph) (N-C12:0) (EC 1.3.1.10, 1.3.1.39, 2.3.1.85), encoded by edu:LIU_07465.
- 2 H+ + R-3-hydroxypalmitoyl-acyl-carrierprotein- <-> H2O + (2E)-Hexadecenoyl-[acp] in the cytosol. Fatty-Acid Synthase (EC 2.3.1.85, 2.3.1.86, 4.2.1.61), encoded by edu:LIU_05775 or edu:LIU_07470.
- (2E)-Hexadecenoyl-[acp] + NADPH + H+ <-> hexadecanoyl-acp + NADP in the cytosol. Hexadecanoyl-[Acyl-Carrier Protein:Malonyl-Coa (EC 1.3.1.10, 2.3.1.85), encoded by edu:LIU_07465.
- NAD + hexadecanoyl-acp <-> NADH + H+ + (2E)-Hexadecenoyl-[acp] in the cytosol. 2enoyl-acp reductase (c16:0) (EC 1.3.1.9, 2.3.1.86), encoded by edu:LIU_07465.

Genes: edu:LIU_07465, prt:AUC31_01390, edu:LIU_00700, ehr:EHR_14215, mye:AB431_13245, ehr:EHR_14175, edu:LIU_05780, edu:LIU_05770, edu:LIU_05785, edu:LIU_11930, edu:LIU_05765, edu:LIU_13415, edu:LIU_05755, edu:LIU_05775, edu:LIU_07470

Subsystem: Fatty acid biosynthesis